Shewanella_baltica_S4_bc04_testmultiplegenomes (TheMEMOLab/SalmonMicrobialGenomeAtlas_SMGA): Pentose and glucuronate interconversions
Organism: Shewanella baltica
3 reactions and 4 genes.

1. arabinose-5-phosphate isomerase, EC 5.3.1.13
   D-ribulose 5-phosphate(2-) <-> D-Arabinose 5-phosphate  (cytosol)
   Genes: Shewanella_baltica_S4_bc04__testmultiplegenomes.RAST.CDS.4967

2. ATP:D-ribulose-5-phosphate 1-phosphotransferase
   ATP + D-ribulose 5-phosphate(2-) <-> ADP + H+ + D-Ribulose 1,5-bisphosphate  (cytosol)
   Genes: Shewanella_baltica_S4_bc04__testmultiplegenomes.RAST.CDS.4791 or Shewanella_baltica_S4_bc04__testmultiplegenomes.RAST.CDS.4790

3. UDPglucoseNAD+ oxidoreductase
   H2O + 2 NAD+ + UDPglucose <-> 3 H+ + 2 NADH + UDP-D-glucuronate  (cytosol)
   Genes: Shewanella_baltica_S4_bc04__testmultiplegenomes.RAST.CDS.1958

Genes: Shewanella_baltica_S4_bc04__testmultiplegenomes.RAST.CDS.4967, Shewanella_baltica_S4_bc04__testmultiplegenomes.RAST.CDS.4791, Shewanella_baltica_S4_bc04__testmultiplegenomes.RAST.CDS.4790, Shewanella_baltica_S4_bc04__testmultiplegenomes.RAST.CDS.1958